One subsystem of 1263013.0 (lanl/friendlyNets), a genome-scale metabolic model of Firmicutes bacterium CAG:240: 3 reactions and 1 gene.
The model file names no subsystems; reactions are grouped by the subsystem or pathway that their identifiers have in BiGG, VMH, KEGG or MetaCyc, so a group may be only a fragment of its pathway.

1. sn-Glycero-3-phosphocholine glycerophosphohydrolase, EC 3.1.4.2, 3.1.4.46
   Glycerophosphocholine + H2O => Choline + H+ + Glycerol-3-phosphate  (cytosol)
   Genes: CDB44604.1

2. CTP:sn-glycerol-3-phosphate cytidylyltransferase, EC 2.7.7.39
   CTP + Glycerol-3-phosphate => PPi + CDPglycerol  (cytosol)

3. sn-Glycero-3-phosphoethanolamine glycerophosphohydrolase, EC 3.1.4.2, 3.1.4.46
   H2O + Glycerophosphoethanolamine => Aminoethanol + H+ + Glycerol-3-phosphate  (cytosol)
   Genes: CDB44604.1

Subsystem: Glycerophospholipid metabolism